SRR9205633.asm1 (Gibbons-Lab/2021_microbiome_course_data): Lysine biosynthesis
Organism: an organism or community that the file does not name
7 reactions and 5 genes.
The model file names no subsystems; reactions are grouped by the subsystem or pathway that their identifiers have in BiGG, VMH, KEGG or MetaCyc, so a group may be only a fragment of its pathway.

reaction | equation | compartment | EC | gene rule | PMID
DHDPRx_r: Dihydrodipicolinate reductase (NADH) reversible | 2,3-Dihydrodipicolinate + H+ + Nicotinamide adenine dinucleotide - reduced => Nicotinamide adenine dinucleotide + 2,3,4,5-Tetrahydrodipicolinate | cytosol | 1.3.1.26 | k141_32_21 | -
THPAT: L-2,3,4,5-tetrahydrodipicolinate N2-acetyltransferase | Acetyl-CoA + H2O + 2,3,4,5-Tetrahydrodipicolinate <=> Coenzyme A + N-Acetyl-L-2-amino-6-oxopimelate | cytosol | 2.3.1.-, 2.3.1.89 | k141_14_155 or k141_14_66 | -
ADAPAT: E N-acetyl-L,L-diaminopimelate aminotransferase | L-Glutamate + N-Acetyl-L-2-amino-6-oxopimelate <=> 2-Oxoglutarate + N6-Acetyl-LL-2,6-diaminoheptanedioate | cytosol | 2.6.1.- | k141_27_260 | -
AACT | Acetyl-CoA + 2-Oxoglutarate + H2O + 2 H+ <=> Coenzyme A + 2 Hydroxybutane 1 2 4 tricarboxylate C7H7O7 | cytosol | - | k141_19_96 | -
HCITI | 2 Hydroxybutane 1 2 4 tricarboxylate C7H7O7 <=> Homoisocitrate C7H7O7 | cytosol | - | - | -
HICITD | Homoisocitrate C7H7O7 + Nicotinamide adenine dinucleotide <=> 2 Oxoadipate + CO2 + 3 H+ + Nicotinamide adenine dinucleotide - reduced | cytosol | - | k141_19_96 | -
DAPDA: N-acetyl-L,L-diaminopimelate deacetylase | H2O + N6-Acetyl-LL-2,6-diaminoheptanedioate <=> LL-2,6-Diaminoheptanedioate + Acetate | cytosol | 3.5.1.47 | - | -